Riboflavin metabolism in Acidobacterium capsulatum ATCC 51196
Subsystem of KBase model GCF_000022565.1, a genome-scale metabolic model of Acidobacterium capsulatum ATCC 51196. It holds 9 reactions and 6 genes.
The model file names no subsystems; reactions are grouped by the subsystem or pathway that their identifiers have in BiGG, VMH, KEGG or MetaCyc, so a group may be only a fragment of its pathway.

reaction | equation | compartment | EC | gene rule | PMID
rxn05040_c0: D-ribulose 5-phosphate formate-lyase (L-3,4-dihydroxybutan-2-one 4-phosphate-forming) | D-Ribulose5-phosphate → Formate + H+ + 3-4-dihydroxy-2-butanone4-phosphate | cytosol | 4.1.99.12 | ACP_RS02055 and ACP_RS03655 | -
rxn03080_c0: 5-amino-6-(D-ribitylamino)uracil butanedionetransferase | 4--1-D-Ribitylamino-5-aminouracil + 3-4-dihydroxy-2-butanone4-phosphate ⇌ 2 H2O + Phosphate + H+ + 6-7-Dimethyl-8--1-D-ribityllumazine | cytosol | 2.5.1.78 | ACP_RS11090 | -
rxn00048_c0: 6,7-Dimethyl-8-(1-D-ribityl)lumazine:6,7-dimethyl-8-(1-D-ribityl)lumazine 2,3-butanediyltransferase | H+ + 2 6-7-Dimethyl-8--1-D-ribityllumazine → Riboflavin + 4--1-D-Ribitylamino-5-aminouracil | cytosol | 2.5.1.9 | ACP_RS16325 | -
rxn00392_c0: ATP:riboflavin 5'-phosphotransferase | ATP + Riboflavin ⇌ ADP + FMN + H+ | cytosol | 2.7.1.26 | ACP_RS16015 | -
rxn00122_c0: ATP:FMN adenylyltransferase | ATP + FMN → PPi + FAD | cytosol | 2.7.7.2 | ACP_RS16015 | -
rxn00300_c0: GTP 7,8-8,9-dihydrolase (diphosphate-forming) | 3 H2O + GTP → PPi + Formate + 3 H+ + 2,5-Diamino-6-(5'-phosphoribosylamino)-4-pyrimidineone | cytosol | 3.5.4.25 | ACP_RS02055 and ACP_RS03655 | -
rxn02475_c0: 2,5-Diamino-6-hydroxy-4-(5-phosphoribosylamino)-pyrimidine 2-aminohydrolase | H2O + H+ + 2,5-Diamino-6-(5'-phosphoribosylamino)-4-pyrimidineone → NH3 + 5-Amino-6--5-phosphoribosylaminouracil | cytosol | 3.5.4.26 | ACP_RS16320 | -
rxn02474_c0: 5-amino-6-(5-phosphoribitylamino)uracil:NADP+ 1'-oxidoreductase | NADP + 5-Amino-6--5-phosphoribitylaminouracil ⇌ NADPH + H+ + 5-Amino-6--5-phosphoribosylaminouracil | cytosol | 1.1.1.193 | ACP_RS16320 | -
rxn05039_c0: pyrimidine phosphatase | H2O + 5-Amino-6--5-phosphoribitylaminouracil → Phosphate + 4--1-D-Ribitylamino-5-aminouracil | cytosol | 3.1.3.-, 3.1.3.104 | - | -